KBase model GCF_000968195.1: Glycerophospholipid metabolism
Organism: Xenorhabdus doucetiae
104 reactions and 16 genes.
The model file names no subsystems; reactions are grouped by the subsystem or pathway that their identifiers have in BiGG, VMH, KEGG or MetaCyc, so a group may be only a fragment of its pathway.

reaction | equation | compartment | EC | gene rule | PMID
Lysophospholipase L1 (2-acylglycerophosphoethanolamine, n-C16:1) (periplasm) | H2O + 1-Acyl-sn-glycero-3-phosphoethanolamine hexadec-9-enoyl <-> H+ + Glycerophosphoethanolamine + hexadecenoate | cytosol | 3.1.1.5 | XDD1_RS01835 | -
Lysophospholipase L2 (2-acylglycerophosphoethanolamine, n-C12:0) | H2O + 2-Acyl-sn-glycero-3-phosphoethanolamine dodecanoyl <-> H+ + Glycerophosphoethanolamine + ddca | cytosol | 3.1.1.5 | XDD1_RS01835 | -
Lysophospholipase L1 (2-acylglycerophosphoethanolamine, n-C18:1) (periplasm) | H2O + L-2-Lysophosphatidylethanolamine <-> H+ + Glycerophosphoethanolamine + octadecenoate | cytosol | 3.1.1.5 | XDD1_RS01835 | -
Lysophospholipase L2 (2-acylglycerophosphoethanolamine, n-C16:0) | H2O + 2-Acyl-sn-glycero-3-phosphoethanolamine (n-C16:0) <-> H+ + Palmitate + Glycerophosphoethanolamine | cytosol | 3.1.1.5 | XDD1_RS01835 | -
Lysophospholipase L1 (2-acylglycerophosphotidate, n-C16:0) (periplasm) | H2O + 1-hexadecanoyl-sn-glycerol 3-phosphate <-> 2 H+ + Glycerol-3-phosphate + Palmitate | cytosol | 3.1.1.5 | XDD1_RS01835 | -
Lysophospholipase L2 (2-acylglycerophosphotidate, n-C12:0) | H2O + 2-dodecanoyl-sn-glycerol 3-phosphate <-> 2 H+ + Glycerol-3-phosphate + ddca | cytosol | 3.1.1.5 | XDD1_RS01835 | -
Lysophospholipase L1 (2-acylglycerophosphotidate, n-C12:0) (periplasm) | H2O + 1-dodecanoyl-sn-glycerol 3-phosphate <-> H+ + Glycerol-3-phosphate + ddca | cytosol | 3.1.1.5 | XDD1_RS01835 | -
Lysophospholipase L2 (2-acylglycerophosphotidate, n-C18:1) | H2O + 2-octadec-11-enoyl-sn-glycerol 3-phosphate <-> 2 H+ + Glycerol-3-phosphate + octadecenoate | cytosol | 3.1.1.5 | XDD1_RS01835 | -
Lysophospholipase L1 (2-acylglycerophosphotidate, n-C18:1) (periplasm) | H2O + 1-octadec-11-enoyl-sn-glycerol 3-phosphate <-> 2 H+ + Glycerol-3-phosphate + octadecenoate | cytosol | 3.1.1.5 | XDD1_RS01835 | -
sn-Glycerol-3-phosphate:NADP+ 2-oxidoreductase | NADP + Glycerol-3-phosphate <-> NADPH + H+ + Glycerone-phosphate | cytosol | 1.1.1.94 | XDD1_RS00785 | -
sn-Glycerol-3-phosphate:NAD+ 2-oxidoreductase | NAD + Glycerol-3-phosphate <-> NADH + H+ + Glycerone-phosphate | cytosol | 1.1.1.8, 1.1.1.94 | XDD1_RS00785 | -
sn-Glycerol-3-phosphate:(acceptor) 2-oxidoreductase | FAD + H+ + Glycerol-3-phosphate <-> Glycerone-phosphate + FADH2 | cytosol | 1.1.5.3, 1.1.99.5 | XDD1_RS17990 | -
glycerol-3-phosphate acyltransferase (C18:0) | H+ + Glycerol-3-phosphate + Octadecanoyl-ACP -> ACP + 1-octadecanoyl-sn-glycerol 3-phosphate | cytosol | 2.3.1.15 | XDD1_RS15040 or (XDD1_RS15755 and XDD1_RS11550) | -
Lysophospholipase L1 (2-acylglycerophosphotidate, n-C18:0) (periplasm) | H2O + 1-octadecanoyl-sn-glycerol 3-phosphate <-> H+ + Glycerol-3-phosphate + ocdca | cytosol | 3.1.1.5 | XDD1_RS01835 | -
Phosphatidylglycerol synthase (n-C16:0) | Glycerol-3-phosphate + CDP-1,2-dihexadecanoylglycerol <-> CMP + Phosphatidylglycerophosphate dihexadecanoyl | cytosol | 2.7.8.5 | XDD1_RS07725 | -
phosphatidylglycerol phosphate phosphatase (n-C16:0) | H2O + Phosphatidylglycerophosphate dihexadecanoyl -> Phosphate + H+ + Phosphatidylglycerol dihexadecanoyl | cytosol | 3.1.3.27 | XDD1_RS03930 | -
Phosphatidylglycerol synthase (n-C18:1) | Glycerol-3-phosphate + CDP-1,2-dioctadec-11-enoylglycerol <-> CMP + Phosphatidylglycerophosphate dioctadec-11-enoyl | cytosol | 2.7.8.5 | XDD1_RS07725 | -
phosphatidylglycerol phosphate phosphatase (n-C18:1) | H2O + Phosphatidylglycerophosphate dioctadec-11-enoyl -> Phosphate + H+ + Phosphatidylglycerol dioctadec-11-enoyl | cytosol | 3.1.3.27 | XDD1_RS03930 | -
Lysophospholipase L2 (2-acylglycerophosphotidate, n-C18:0) | H2O + 2-octadecanoyl-sn-glycerol 3-phosphate <-> 2 H+ + Glycerol-3-phosphate + ocdca | cytosol | 3.1.1.5 | XDD1_RS01835 | -
Lysophospholipase L2 (2-acylglycerophosphotidate, n-C16:1) | H2O + 2-hexadec-9-enoyl-sn-glycerol 3-phosphate <-> 2 H+ + Glycerol-3-phosphate + hexadecenoate | cytosol | 3.1.1.5 | XDD1_RS01835 | -
glycerol-3-phosphate acyltransferase (C12:0) | Glycerol-3-phosphate + Dodecanoyl-ACP -> ACP + 1-dodecanoyl-sn-glycerol 3-phosphate | cytosol | 2.3.1.15 | XDD1_RS15040 or (XDD1_RS15755 and XDD1_RS11550) | -
1-tetradecanoyl-sn-glycerol 3-phosphate O-acyltransferase (n-C12:0) | H+ + Dodecanoyl-ACP + 1-dodecanoyl-sn-glycerol 3-phosphate -> ACP + 1,2-didodecanoyl-sn-glycerol 3-phosphate | cytosol | 2.3.1.51 | XDD1_RS15665 | -
CDP-diacylglycerol synthetase (n-C12:0) | CTP + 1,2-didodecanoyl-sn-glycerol 3-phosphate <-> PPi + H+ + CDP-1,2-didodecanoylglycerol | cytosol | 2.7.7.41 | XDD1_RS15240 | -
Phosphatidylserine syntase (n-C12:0) | L-Serine + CDP-1,2-didodecanoylglycerol -> CMP + 2 H+ + phosphatidylserine didodecanoyl | cytosol | 2.7.8.8 | XDD1_RS05725 | -
Phosphatidylserine decarboxylase (n-C12:0) | 2 H+ + phosphatidylserine didodecanoyl <-> CO2 + phosphatidylethanolamine didodecanoyl | cytosol | 4.1.1.65 | XDD1_RS01905 and XDD1_RS09990 | -
Phosphatidylglycerol synthase (n-C12:0) | Glycerol-3-phosphate + CDP-1,2-didodecanoylglycerol <-> CMP + Phosphatidylglycerophosphate didodecanoyl | cytosol | 2.7.8.5 | XDD1_RS07725 | -
phosphatidylglycerol phosphate phosphatase (n-C14:0) | H2O + Phosphatidylglycerophosphate didodecanoyl -> Phosphate + H+ + Phosphatidylglycerol didodecanoyl | cytosol | 3.1.3.27 | XDD1_RS03930 | -
diacylglycerol kinase (n-C12:0) | ATP + 1,2-Diacyl-sn-glycerol didodecanoyl <-> ADP + 1,2-didodecanoyl-sn-glycerol 3-phosphate | cytosol | 2.7.1.107 | XDD1_RS15035 | -
Phosphatidylglycerol synthase (n-C18:0) | Glycerol-3-phosphate + CDP-1,2-dioctadecanoylglycerol <-> CMP + Phosphatidylglycerophosphate dioctadecanoyl | cytosol | 2.7.8.5 | XDD1_RS07725 | -
phosphatidylglycerol phosphate phosphatase (n-C18:0) | H2O + Phosphatidylglycerophosphate dioctadecanoyl -> Phosphate + H+ + Phosphatidylglycerol dioctadecanoyl | cytosol | 3.1.3.27 | XDD1_RS03930 | -
Lysophospholipase L2 (2-acylglycerophosphotidate, n-C16:0) | H2O + 2-hexadecanoyl-sn-glycerol 3-phosphate <-> 2 H+ + Glycerol-3-phosphate + Palmitate | cytosol | 3.1.1.5 | XDD1_RS01835 | -
glycerol-3-phosphate acyltransferase (C14:0) | Glycerol-3-phosphate + Myristoyl-ACP -> ACP + 1-tetradecanoyl-sn-glycerol 3-phosphate | cytosol | 2.3.1.15 | XDD1_RS15040 or (XDD1_RS15755 and XDD1_RS11550) | -
1-tetradecanoyl-sn-glycerol 3-phosphate O-acyltransferase (n-C14:0) | H+ + Myristoyl-ACP + 1-tetradecanoyl-sn-glycerol 3-phosphate -> ACP + 1,2-ditetradecanoyl-sn-glycerol 3-phosphate | cytosol | 2.3.1.51 | XDD1_RS15665 | -
CDP-diacylglycerol synthetase (n-C14:0) | CTP + 1,2-ditetradecanoyl-sn-glycerol 3-phosphate <-> PPi + H+ + CDP-1,2-ditetradecanoylglycerol | cytosol | 2.7.7.41 | XDD1_RS15240 | -
Phosphatidylserine syntase (n-C14:0) | L-Serine + CDP-1,2-ditetradecanoylglycerol -> CMP + 2 H+ + phosphatidylserine ditetradecanoyl | cytosol | 2.7.8.8 | XDD1_RS05725 | -
Phosphatidylserine decarboxylase (n-C14:0) | 2 H+ + phosphatidylserine ditetradecanoyl <-> CO2 + phosphatidylethanolamine ditetradecanoyl | cytosol | 4.1.1.65 | XDD1_RS01905 and XDD1_RS09990 | -
Phosphatidylglycerol synthase (n-C14:0) | Glycerol-3-phosphate + CDP-1,2-ditetradecanoylglycerol <-> CMP + Phosphatidylglycerophosphate ditetradecanoyl | cytosol | 2.7.8.5 | XDD1_RS07725 | -
phosphatidylglycerol phosphate phosphatase (n-C14:0) | H2O + Phosphatidylglycerophosphate ditetradecanoyl -> Phosphate + H+ + Phosphatidylglycerol ditetradecanoyl | cytosol | 3.1.3.27 | XDD1_RS03930 | -
diacylglycerol kinase (n-C14:0) | ATP + 1,2-Diacyl-sn-glycerol ditetradecanoyl <-> ADP + 1,2-ditetradecanoyl-sn-glycerol 3-phosphate | cytosol | 2.7.1.107 | XDD1_RS15035 | -
Lysophospholipase L1 (2-acylglycerophosphotidate, n-C14:0) (periplasm) | H2O + 1-tetradecanoyl-sn-glycerol 3-phosphate <-> H+ + Glycerol-3-phosphate + Myristic acid | cytosol | 3.1.1.5 | XDD1_RS01835 | -
glycerol-3-phosphate acyltransferase (C18:1) | 2 H+ + Glycerol-3-phosphate + Octadecenoyl-ACP -> ACP + 1-octadec-11-enoyl-sn-glycerol 3-phosphate | cytosol | 2.3.1.15 | XDD1_RS15040 or (XDD1_RS15755 and XDD1_RS11550) | -
1-octadec-7-enoyl-sn-glycerol 3-phosphate O-acyltransferase (n-C18:1) | H+ + Octadecenoyl-ACP + 1-octadec-11-enoyl-sn-glycerol 3-phosphate -> ACP + 1,2-dioctadec-11-enoyl-sn-glycerol 3-phosphate | cytosol | 2.3.1.51 | XDD1_RS15665 | -
diacylglycerol kinase (n-C18:1) | ATP + 1,2-Diacyl-sn-glycerol dioctadec-11-enoyl <-> ADP + 1,2-dioctadec-11-enoyl-sn-glycerol 3-phosphate | cytosol | 2.7.1.107 | XDD1_RS15035 | -
CDP-diacylglycerol synthetase (n-C18:1) | CTP + 1,2-dioctadec-11-enoyl-sn-glycerol 3-phosphate <-> PPi + H+ + CDP-1,2-dioctadec-11-enoylglycerol | cytosol | 2.7.7.41 | XDD1_RS15240 | -
Phosphatidylserine syntase (n-C18:1) | L-Serine + CDP-1,2-dioctadec-11-enoylglycerol -> CMP + 2 H+ + phosphatidylserine dioctadec-11-enoyl | cytosol | 2.7.8.8 | XDD1_RS05725 | -
Phosphatidylserine decarboxylase (n-C18:1) | 2 H+ + phosphatidylserine dioctadec-11-enoyl <-> CO2 + phosphatidylethanolamine dioctadec-11-enoyl | cytosol | 4.1.1.65 | XDD1_RS01905 and XDD1_RS09990 | -
Phosphatidylglycerol synthase (n-C14:1) | Glycerol-3-phosphate + CDP-1,2-ditetradec-7-enoylglycerol <-> CMP + Phosphatidylglycerophosphate ditetradec-7-enoyl | cytosol | 2.7.8.5 | XDD1_RS07725 | -
phosphatidylglycerol phosphate phosphatase (n-C14:1) | H2O + Phosphatidylglycerophosphate ditetradec-7-enoyl -> Phosphate + H+ + Phosphatidylglycerol ditetradec-7-enoyl | cytosol | 3.1.3.27 | XDD1_RS03930 | -
Lysophospholipase L2 (2-acylglycerophosphotidate, n-C14:0) | H2O + 2-tetradecanoyl-sn-glycerol 3-phosphate <-> 2 H+ + Glycerol-3-phosphate + Myristic acid | cytosol | 3.1.1.5 | XDD1_RS01835 | -
glycerol-3-phosphate acyltransferase (C14:1) | 2 H+ + Glycerol-3-phosphate + Tetradecenoyl-ACP -> ACP + 1-tetradec-7-enoyl-sn-glycerol 3-phosphate | cytosol | 2.3.1.15 | XDD1_RS15040 or (XDD1_RS15755 and XDD1_RS11550) | -
Lysophospholipase L1 (2-acylglycerophosphotidate, n-C14:1) (periplasm) | H2O + 1-tetradec-7-enoyl-sn-glycerol 3-phosphate -> 2 H+ + Glycerol-3-phosphate + tetradecenoate | cytosol | 3.1.1.5 | XDD1_RS01835 | -
glycerol-3-phosphate acyltransferase (C16:1) | 2 H+ + Glycerol-3-phosphate + Hexadecenoyl-ACP -> ACP + 1-hexadec-9-enoyl-sn-glycerol 3-phosphate | cytosol | 2.3.1.15 | XDD1_RS15040 or (XDD1_RS15755 and XDD1_RS11550) | -
1-hexadec-7-enoyl-sn-glycerol 3-phosphate O-acyltransferase (n-C16:1) | H+ + Hexadecenoyl-ACP + 1-hexadec-9-enoyl-sn-glycerol 3-phosphate -> ACP + 1,2-dihexadec-9-enoyl-sn-glycerol 3-phosphate | cytosol | 2.3.1.51 | XDD1_RS15665 | -
CDP-diacylglycerol synthetase (n-C16:1) | CTP + 1,2-dihexadec-9-enoyl-sn-glycerol 3-phosphate <-> PPi + H+ + CDP-1,2-dihexadec-9-enoylglycerol | cytosol | 2.7.7.41 | XDD1_RS15240 | -
Phosphatidylserine syntase (n-C16:1) | L-Serine + CDP-1,2-dihexadec-9-enoylglycerol -> CMP + 2 H+ + phosphatidylserine dihexadec-9-enoyl | cytosol | 2.7.8.8 | XDD1_RS05725 | -
Phosphatidylserine decarboxylase (n-C16:1) | 2 H+ + phosphatidylserine dihexadec-9-enoyl <-> CO2 + phosphatidylethanolamine dihexadec-9enoyl | cytosol | 4.1.1.65 | XDD1_RS01905 and XDD1_RS09990 | -
Phosphatidylglycerol synthase (n-C16:1) | Glycerol-3-phosphate + CDP-1,2-dihexadec-9-enoylglycerol <-> CMP + Phosphatidylglycerophosphate dihexadec-9-enoyl | cytosol | 2.7.8.5 | XDD1_RS07725 | -
phosphatidylglycerol phosphate phosphatase (n-C16:1) | H2O + Phosphatidylglycerophosphate dihexadec-9-enoyl -> Phosphate + H+ + Phosphatidylglycerol dihexadec-9-enoyl | cytosol | 3.1.3.27 | XDD1_RS03930 | -
diacylglycerol kinase (n-C16:1) | ATP + 1,2-Diacyl-sn-glycerol dihexadec-9-enoyl <-> ADP + 1,2-dihexadec-9-enoyl-sn-glycerol 3-phosphate | cytosol | 2.7.1.107 | XDD1_RS15035 | -
Lysophospholipase L1 (2-acylglycerophosphotidate, n-C16:1) (periplasm) | H2O + 1-hexadec-9-enoyl-sn-glycerol 3-phosphate <-> 2 H+ + Glycerol-3-phosphate + hexadecenoate | cytosol | 3.1.1.5 | XDD1_RS01835 | -
glycerol-3-phosphate acyltransferase (C16:0) | 2 H+ + Glycerol-3-phosphate + Palmitoyl-ACP -> ACP + 1-hexadecanoyl-sn-glycerol 3-phosphate | cytosol | 2.3.1.15 | XDD1_RS15040 or (XDD1_RS15755 and XDD1_RS11550) | -
1-hexadecanoyl-sn-glycerol 3-phosphate O-acyltransferase (n-C16:0) | H+ + Palmitoyl-ACP + 1-hexadecanoyl-sn-glycerol 3-phosphate -> ACP + 1,2-dihexadecanoyl-sn-glycerol 3-phosphate | cytosol | 2.3.1.51 | XDD1_RS15665 | -
diacylglycerol kinase (n-C16:0) | ATP + 1,2-Diacyl-sn-glycerol dihexadecanoyl <-> ADP + 1,2-dihexadecanoyl-sn-glycerol 3-phosphate | cytosol | 2.7.1.107 | XDD1_RS15035 | -
CDP-diacylglycerol synthetase (n-C16:0) | CTP + 1,2-dihexadecanoyl-sn-glycerol 3-phosphate <-> PPi + H+ + CDP-1,2-dihexadecanoylglycerol | cytosol | 2.7.7.41 | XDD1_RS15240 | -
Phosphatidylserine syntase (n-C16:0) | L-Serine + CDP-1,2-dihexadecanoylglycerol -> CMP + 2 H+ + phosphatidylserine dihexadecanoyl | cytosol | 2.7.8.8 | XDD1_RS05725 | -
Phosphatidylserine decarboxylase (n-C16:0) | 2 H+ + phosphatidylserine dihexadecanoyl <-> CO2 + phosphatidylethanolamine dihexadecanoyl | cytosol | 4.1.1.65 | XDD1_RS01905 and XDD1_RS09990 | -
Lysophospholipase L1 (2-acylglycerophosphoglycerol, n-C16:1) (periplasm) | H2O + 1-Acyl-sn-glycero-3-phosphoglycerol hexadec-9-enoyl <-> H+ + Glycerophosphoglycerol + hexadecenoate | cytosol | 3.1.1.5 | XDD1_RS01835 | -
Glycerophosphodiester phosphodiesterase (Glycerophosphoglycerol) | H2O + Glycerophosphoglycerol -> H+ + Glycerol-3-phosphate + Glycerol | cytosol | 3.1.4.46 | XDD1_RS12630 or XDD1_RS16585 | -
Lysophospholipase L2 (2-acylglycerophosphoglycerol, n-C12:0) | H2O + 2-Acyl-sn-glycero-3-phosphoglycerol dodecanoyl <-> H+ + ddca + Glycerophosphoglycerol | cytosol | 3.1.1.5 | XDD1_RS01835 | -
Lysophospholipase L1 (2-acylglycerophosphoethanolamine, n-C12:0) (periplasm) | H2O + 1-Acyl-sn-glycero-3-phosphoethanolamine dodecanoyl <-> H+ + Glycerophosphoethanolamine + ddca | cytosol | 3.1.1.5 | XDD1_RS01835 | -
Lysophospholipase L2 (2-acylglycerophosphoethanolamine, n-C18:1) | H2O + 2-Acyl-sn-glycero-3-phosphoethanolamine octadec-11-enoyl <-> H+ + Glycerophosphoethanolamine + octadecenoate | cytosol | 3.1.1.5 | XDD1_RS01835 | -
Lysophospholipase L2 (2-acylglycerophosphoethanolamine, n-C14:0) | H2O + 2-Acyl-sn-glycero-3-phosphoethanolamine tetradecanoyl <-> H+ + Glycerophosphoethanolamine + Myristic acid | cytosol | 3.1.1.5 | XDD1_RS01835 | -
Lysophospholipase L2 (2-acylglycerophosphoethanolamine, n-C18:0) | H2O + 2-Acyl-sn-glycero-3-phosphoethanolamine (n-C18:0) <-> H+ + Glycerophosphoethanolamine + ocdca | cytosol | 3.1.1.5 | XDD1_RS01835 | -
Lysophospholipase L1 (2-acylglycerophosphoethanolamine, n-C14:0) (periplasm) | H2O + 1-Acyl-sn-glycero-3-phosphoethanolamine tetradecanoyl <-> H+ + Glycerophosphoethanolamine + Myristic acid | cytosol | 3.1.1.5 | XDD1_RS01835 | -
sn-Glycero-3-phosphoethanolamine glycerophosphohydrolase | H2O + Glycerophosphoethanolamine -> H+ + Glycerol-3-phosphate + Aminoethanol | cytosol | 3.1.4.2, 3.1.4.46 | XDD1_RS12630 or XDD1_RS16585 | -
Lysophospholipase L1 (2-acylglycerophosphoethanolamine, n-C16:0) (periplasm) | H2O + 1-Acyl-sn-glycero-3-phosphoethanolamine hexadecanoyl <-> H+ + Palmitate + Glycerophosphoethanolamine | cytosol | 3.1.1.5 | XDD1_RS01835 | -
Lysophospholipase L1 (2-acylglycerophosphoglycerol, n-C16:0) (periplasm) | H2O + 1-Acyl-sn-glycero-3-phosphoglycerol hexadecanoyl <-> H+ + Palmitate + Glycerophosphoglycerol | cytosol | 3.1.1.5 | XDD1_RS01835 | -
Lysophospholipase L2 (2-acylglycerophosphoglycerol, n-C16:0) | H2O + 2-Acyl-sn-glycero-3-phosphoglycerol hexadecanoyl <-> H+ + Palmitate + Glycerophosphoglycerol | cytosol | 3.1.1.5 | XDD1_RS01835 | -
Lysophospholipase L1 (2-acylglycerophosphoglycerol, n-C18:0) (periplasm) | H2O + 1-Acyl-sn-glycero-3-phosphoglycerol octadecanoyl <-> H+ + ocdca + Glycerophosphoglycerol | cytosol | 3.1.1.5 | XDD1_RS01835 | -
Lysophospholipase L2 (2-acylglycerophosphoglycerol, n-C18:0) | H2O + 2-Acyl-sn-glycero-3-phosphoglycerol octadecanoyl <-> H+ + ocdca + Glycerophosphoglycerol | cytosol | 3.1.1.5 | XDD1_RS01835 | -
Lysophospholipase L1 (2-acylglycerophosphoglycerol, n-C14:1) (periplasm) | H2O + 1-Acyl-sn-glycero-3-phosphoglycerol tetradec-7-enoyl <-> H+ + Glycerophosphoglycerol + tetradecenoate | cytosol | 3.1.1.5 | XDD1_RS01835 | -
Lysophospholipase L2 (2-acylglycerophosphoglycerol, n-C14:0) | H2O + 2-Acyl-sn-glycero-3-phosphoglycerol tetradecanoyl <-> H+ + Glycerophosphoglycerol + Myristic acid | cytosol | 3.1.1.5 | XDD1_RS01835 | -
Lysophospholipase L2 (2-acylglycerophosphoglycerol, n-C18:1) | H2O + 2-Acyl-sn-glycero-3-phosphoglycerol octadec-11-enoyl <-> H+ + Glycerophosphoglycerol + octadecenoate | cytosol | 3.1.1.5 | XDD1_RS01835 | -
Lysophospholipase L1 (2-acylglycerophosphoglycerol, n-C12:0) (periplasm) | H2O + 1-Acyl-sn-glycero-3-phosphoglycerol dodecanoyl <-> H+ + ddca + Glycerophosphoglycerol | cytosol | 3.1.1.5 | XDD1_RS01835 | -
Lysophospholipase L1 (2-acylglycerophosphoglycerol, n-C14:0) (periplasm) | H2O + 1-Acyl-sn-glycero-3-phosphoglycerol tetradecanoyl <-> H+ + Glycerophosphoglycerol + Myristic acid | cytosol | 3.1.1.5 | XDD1_RS01835 | -
Lysophospholipase L1 (2-acylglycerophosphoglycerol, n-C18:1) (periplasm) | H2O + 1-Acyl-sn-glycero-3-phosphoglycerol octadec-11-enoyl <-> H+ + Glycerophosphoglycerol + octadecenoate | cytosol | 3.1.1.5 | XDD1_RS01835 | -
Lysophospholipase L2 (2-acylglycerophosphoglycerol, n-C16:1) | H2O + 2-Acyl-sn-glycero-3-phosphoglycerol hexadec-9-enoyl <-> H+ + Glycerophosphoglycerol + hexadecenoate | cytosol | 3.1.1.5 | XDD1_RS01835 | -
Lysophospholipase L2 (2-acylglycerophosphoethanolamine, n-C16:1) | H2O + 2-Acyl-sn-glycero-3-phosphoethanolamine hexadec-9-enoyl <-> H+ + Glycerophosphoethanolamine + hexadecenoate | cytosol | 3.1.1.5 | XDD1_RS01835 | -
Lysophospholipase L1 (2-acylglycerophosphoethanolamine, n-C14:1) (periplasm) | H2O + 1-Acyl-sn-glycero-3-phosphoethanolamine tetradec-7-enoyl <-> H+ + Glycerophosphoethanolamine + tetradecenoate | cytosol | 3.1.1.5 | XDD1_RS01835 | -
1-tetradec-7-enoyl-sn-glycerol 3-phosphate O-acyltransferase (n-C14:1) | H+ + Tetradecenoyl-ACP + 1-tetradec-7-enoyl-sn-glycerol 3-phosphate -> ACP + 1,2-ditetradec-7-enoyl-sn-glycerol 3-phosphate | cytosol | 2.3.1.51 | XDD1_RS15665 | -
diacylglycerol kinase (n-C14:1) | ATP + 1,2-Diacyl-sn-glycerol ditetradec-7-enoyl <-> ADP + 1,2-ditetradec-7-enoyl-sn-glycerol 3-phosphate | cytosol | 2.7.1.107 | XDD1_RS15035 | -
CDP-diacylglycerol synthetase (n-C14:1) | CTP + 1,2-ditetradec-7-enoyl-sn-glycerol 3-phosphate <-> PPi + H+ + CDP-1,2-ditetradec-7-enoylglycerol | cytosol | 2.7.7.41 | XDD1_RS15240 | -
Phosphatidylserine syntase (n-C14:1) | L-Serine + CDP-1,2-ditetradec-7-enoylglycerol -> CMP + 2 H+ + phosphatidylserine ditetradec-7-enoyl | cytosol | 2.7.8.8 | XDD1_RS05725 | -
Phosphatidylserine decarboxylase (n-C14:1) | 2 H+ + phosphatidylserine ditetradec-7-enoyl <-> CO2 + phosphatidylethanolamine ditetradec-7-enoyl | cytosol | 4.1.1.65 | XDD1_RS01905 and XDD1_RS09990 | -
1-octadecanoyl-sn-glycerol 3-phosphate O-acyltransferase (n-C18:0) | 2 H+ + Octadecanoyl-ACP + 1-octadecanoyl-sn-glycerol 3-phosphate -> ACP + 1,2-dioctadecanoyl-sn-glycerol 3-phosphate | cytosol | 2.3.1.51 | XDD1_RS15665 | -
CDP-diacylglycerol synthetase (n-C18:0) | CTP + 1,2-dioctadecanoyl-sn-glycerol 3-phosphate <-> PPi + H+ + CDP-1,2-dioctadecanoylglycerol | cytosol | 2.7.7.41 | XDD1_RS15240 | -
Phosphatidylserine syntase (n-C18:0) | L-Serine + CDP-1,2-dioctadecanoylglycerol -> CMP + 2 H+ + phosphatidylserine dioctadecanoyl | cytosol | 2.7.8.8 | XDD1_RS05725 | -
Phosphatidylserine decarboxylase (n-C18:0) | 2 H+ + phosphatidylserine dioctadecanoyl <-> CO2 + phosphatidylethanolamine dioctadecanoyl | cytosol | 4.1.1.65 | XDD1_RS01905 and XDD1_RS09990 | -
diacylglycerol kinase (n-C18:0) | ATP + 1,2-Diacyl-sn-glycerol dioctadecanoyl <-> ADP + 1,2-dioctadecanoyl-sn-glycerol 3-phosphate | cytosol | 2.7.1.107 | XDD1_RS15035 | -
sn-Glycero-3-phosphocholine glycerophosphohydrolase | H2O + Glycerophosphocholine -> H+ + Glycerol-3-phosphate + Choline | cytosol | 3.1.4.2, 3.1.4.46 | XDD1_RS12630 or XDD1_RS16585 | -
Lysophospholipase L2 (2-acylglycerophosphoglycerol, n-C14:1) | H2O + 2-Acyl-sn-glycero-3-phosphoglycerol tetradec-7-enoyl -> H+ + Glycerophosphoglycerol + tetradecenoate | cytosol | 3.1.1.5 | XDD1_RS01835 | -
Lysophospholipase L2 (2-acylglycerophosphoethanolamine, n-C14:1) | H2O + 2-Acyl-sn-glycero-3-phosphoethanolamine tetradec-7-enoyl -> H+ + Glycerophosphoethanolamine + tetradecenoate | cytosol | 3.1.1.5 | XDD1_RS01835 | -
Lysophospholipase L1 (2-acylglycerophosphoethanolamine, n-C18:0) (periplasm) | H2O + H+ + L-2-Lysophosphatidylethanolamine -> Glycerophosphoethanolamine + ocdca | cytosol | 3.1.1.5 | XDD1_RS01835 | -
Lysophospholipase L2 (2-acylglycerophosphotidate, n-C14:1) | H2O + 2-tetradec-7-enoyl-sn-glycerol 3-phosphate -> 2 H+ + Glycerol-3-phosphate + tetradecenoate | cytosol | 3.1.1.5 | XDD1_RS01835 | -